Pathway: Ubiquinone and other terpenoid-quinone biosynthesis - Butyrate-producing bacterium SM4/1
KEGG pathway bprm00130
Organism: Butyrate-producing bacterium SM4/1 (Prokaryotes > Bacteria > Clostridia > unclassified Eubacteriales)
Derived from the reference map by orthology, which does not show that the pathway is active here.
Only part of this genome's gene assignments is listed here.
Class: Metabolism > Metabolism of cofactors and vitamins

Ubiquinone (UQ), also called coenzyme Q, and plastoquinone (PQ) are electron carriers in oxidative phosphorylation and photosynthesis, respectively. The quinoid nucleus of ubiquinone is derived from the shikimate pathway; 4-hydroxybenzoate is directly formed from chorismate in bacteria, while it can be formed from either chorismate or tyrosine in yeast. The following biosynthesis of terpenoid moiety involves reactions of prenylation, decarboxylation, and three hydroxylations alternating with three methylations. The order of these reactions are somewhat different between bacteria and yeast. Phylloquinone (vitamin K1), menaquinone (vitamin K2), and tocopherol (vitamin E) are fat-soluble vitamins. Phylloquinone is a compound present in all photosynthetic plants serving as a cofactor for photosystem I-mediated electron transport. Menaquinone is an obligatory component of the electron-transfer pathway in bacteria.

Reactions:
Phylloquinone => Phylloquinol. Phylloquinone + NADH + H+ <=> Phylloquinol + NAD+ (R03816, EC 1.6.5.2). Catalysed by NAD(P)H dehydrogenase (quinone): CL3_19240.
Menaquinone => Menaquinol. Menaquinone + H+ + NADH <=> Menaquinol + NAD+ (R02964, EC 1.6.5.2). Catalysed by NAD(P)H dehydrogenase (quinone): CL3_19240.
